One subsystem of SRR9220304.asm1 (Gibbons-Lab/2021_microbiome_course_data), a genome-scale metabolic model of an organism or community that the file does not name: 28 reactions and 19 genes.
The model file names no subsystems; reactions are grouped by the subsystem or pathway that their identifiers have in BiGG, VMH, KEGG or MetaCyc, so a group may be only a fragment of its pathway.

1. Acireductone dioxygenase, EC 1.13.11.54
   1,2-Dihydroxy-5-(methylthio)pent-1-en-3-one + O2 → 4-Methylthio-2-oxobutanoate + Formate + H+  (cytosol)

2. Methionine transaminase, EC 2.6.1.5, 2.6.1.57
   4-Methylthio-2-oxobutanoate + L-Glutamate ⇌ 2-Oxoglutarate + H+ + L-Methionine  (cytosol)
   Genes: k141_74_21

3. Methionine adenosyltransferase, EC 2.5.1.6
   ATP + H2O + L-Methionine → S-Adenosyl-L-methionine + Phosphate + Diphosphate  (cytosol)
   Genes: k141_37_161

4. Cytosine 5 methyltransferase, EC 2.1.1.37
   S-Adenosyl-L-methionine + Cytosine ⇌ 5-Methylcytosine + S-Adenosyl-L-homocysteine + H+  (cytosol)

5. S-adenosylhomocysteine nucleosidase, EC 3.2.2.9
   S-Adenosyl-L-homocysteine + H2O → Adenine + S-Ribosyl-L-homocysteine  (cytosol)
   Genes: k141_46_109 or k141_71_154

6. S-ribosylhomocysteine cleavage enzyme, EC 4.4.1.21
   S-Ribosyl-L-homocysteine → 4,5-dihydroxy-2,3-pentanedione + L-Homocysteine  (cytosol)
   Genes: k141_71_159

7. Adenosylhomocysteinase, EC 3.3.1.1
   S-Adenosyl-L-homocysteine + H2O ⇌ Adenosine + L-Homocysteine  (cytosol)
   Genes: k141_71_122

8. Cystathionine beta synthase, EC 4.2.1.22
   L-Homocysteine + L-Serine → L-Cystathionine + H2O  (cytosol)
   Genes: k141_71_163

9. Cystathionine g lyase, EC 4.4.1.1
   L-Cystathionine + H2O → 2-Oxobutanoate + L-Cysteine + Ammonium  (cytosol)
   Genes: k141_18_20 or k141_37_50 or k141_71_162

10. Metb1 (rev), EC 2.5.1.48
   O Acetyl L homoserine + L-Cysteine ⇌ Acetate + L-Cystathionine + H+  (cytosol)
   Genes: k141_37_50

11. HCYSS2
   Acetate + H+ + L-Homocysteine + Sulfite + Oxidized thioredoxin → O Acetyl L homoserine + Reduced thioredoxin + Thiosulfate  (cytosol)
   Genes: k141_36_33

12. O acetylhomoserine  thiol  lyase, EC 2.5.1.49
   O Acetyl L homoserine + Methanethiol → Acetate + H+ + L-Methionine  (cytosol)
   Genes: k141_36_33

13. Methionine g lyase, EC 4.4.1.11
   H2O + L-Methionine → 2-Oxobutanoate + Methanethiol + Ammonium  (cytosol)
   Genes: k141_36_33 or k141_37_50 or k141_71_162

14. MS_1
   L-Homocysteine + 5 Methyltetrahydropteroyltri L glutamate C25H36N8O12 ⇌ Tetrahydropteroyltri L glutamate C24H34N8O12 + L-Methionine  (cytosol)
   Genes: k141_71_37

15. O acetylhomoserine  thiol  lyase, EC 2.5.1.49
   O Acetyl L homoserine + Hydrogen sulfide → Acetate + H+ + L-Homocysteine  (cytosol)
   Genes: k141_36_33 or k141_37_50 or k141_71_162

16. Homocysteine S-methyltransferase, EC 2.1.1.10
   S-Adenosyl-L-methionine + L-Homocysteine → S-Adenosyl-L-homocysteine + H+ + L-Methionine  (cytosol)
   Genes: k141_27_80

17. Homocysteine Methyltransferase, EC 2.1.1.10
   L-Homocysteine + S-Methyl-L-methionine → H+ + 2 L-Methionine  (cytosol)

18. Methionine synthase, EC 2.1.1.13
   5-Methyltetrahydrofolate + L-Homocysteine → H+ + L-Methionine + 5,6,7,8-Tetrahydrofolate  (cytosol)
   Genes: k141_23_5

19. 5 methyltetrahydropteroyltriglutamate homocysteine S methyltransferase, EC 2.1.1.14
   L-Homocysteine + 5 Methyltetrahydropteroyltri L glutamate C25H36N8O12 → Tetrahydropteroyltri L glutamate C24H34N8O12 + L-Methionine  (cytosol)
   Genes: k141_23_5

20. O succinylhomoserine lyase  H2S, EC 2.5.1.-, 2.5.1.48
   Hydrogen sulfide + O-Succinyl-L-homoserine ⇌ L-Homocysteine + Succinate + H+  (cytosol)
   Genes: k141_37_50 or k141_71_162

21. O-succinylhomoserine lyase (H2S), EC 2.5.1.-, 2.5.1.48
   Hydrogen sulfide + O-Succinyl-L-homoserine ⇌ H+ + L-Homocysteine + Succinate  (cytosol)
   Genes: k141_36_33 or k141_37_50

22. L-methionine-S-oxide reductase, EC 1.8.4.13, 1.8.4.14
   L-Methionine Sulfoxide + Reduced thioredoxin → H2O + L-Methionine + Oxidized thioredoxin  (cytosol)
   Genes: k141_26_2

23. L-methionine-R-sulfoxide reductase, EC 1.8.4.14
   L-methionine-R-sulfoxide + Reduced thioredoxin → H2O + L-Methionine + Oxidized thioredoxin  (cytosol)
   Genes: k141_26_2

24. Cystathionine b-lyase, EC 4.4.1.8
   L-Cystathionine + H2O → L-Homocysteine + Ammonium + Pyruvate  (cytosol)
   Genes: k141_32_27 or k141_37_50 or k141_48_5 or k141_59_2

25. O-succinylhomoserine lyase (L-cysteine), EC 2.5.1.48
   L-Cysteine + O-Succinyl-L-homoserine → L-Cystathionine + H+ + Succinate  (cytosol)
   Genes: k141_36_33 or k141_37_50 or k141_71_162

26. Homoserine O trans acetylase, EC 2.3.1.31
   Acetyl-CoA + L-Homoserine → O Acetyl L homoserine + Coenzyme A  (cytosol)
   Genes: k141_36_33 or k141_46_64

27. Homoserine O-succinyltransferase, EC 2.3.1.46
   L-Homoserine + Succinyl-CoA → Coenzyme A + O-Succinyl-L-homoserine  (cytosol)
   Genes: k141_46_64

28. O succinylhomoserine lyase  elimination   reversible, EC 2.5.1.48, 4.2.99.9
   H2O + O-Succinyl-L-homoserine → 2-Oxobutanoate + H+ + Ammonium + Succinate  (cytosol)
   Genes: k141_37_50 or k141_71_162

Subsystem: Methionine Metabolism